methionine synthesis, threonine synthesis in Arabidopsis thaliana
Subsystem of ArabidopsisCoreModel (pwendering/ArabidopsisCoreModel), a genome-scale metabolic model of Arabidopsis thaliana. It holds 3 reactions and 3 genes.

reaction | equation | compartment | EC | gene rule | PMID
H-Ser dehydrogenase | H+ + NADPH + L-Aspartate 4-semialdehyde -> NADP+ + Homoserine | chloroplast | 1.1.1.3 | AK-HSDH I or AK-HSDH II or (AK-HSDH I and AK-HSDH II) | -
H-Ser kinase | ATP + Homoserine -> H+ + ADP + O-Phosphohomoserine | chloroplast | 2.7.1.39 | HSK | -
H-Ser dehydrogenase | H+ + NADH + L-Aspartate 4-semialdehyde -> NAD+ + Homoserine | chloroplast | 1.1.1.3 | AK-HSDH I or AK-HSDH II or (AK-HSDH I and AK-HSDH II) | -

Genes: AK-HSDH I, AK-HSDH II, HSK